Histidine metabolism in Escherichia coli P0302308 3
Subsystem of AGORA2 Escherichia coli P0302308 3, a genome-scale metabolic model of Escherichia coli P0302308 3, version 2.01. It holds 12 reactions and 9 genes.

reaction | equation | compartment | EC | gene rule | PMID
ATP phosphoribosyltransferase | ATP + 5-Phospho-alpha-D-ribose 1-diphosphate → Diphosphate + 1-(5-Phosphoribosyl)-ATP | cytosol | 2.4.2.17 | 1116155.3.2526_1.peg | -
phosphoribosyl-ATP pyrophosphatase | Water + 1-(5-Phosphoribosyl)-ATP → proton + Diphosphate + 1-(5-Phosphoribosyl)-AMP | cytosol | 3.6.1.31 | 1116155.3.2533_5_4.peg | -
phosphoribosyl-AMP cyclohydrolase | Water + 1-(5-Phosphoribosyl)-AMP → 1-(5-Phosphoribosyl)-5-[(5-phosphoribosylamino)methylideneamino]imidazole-4-carboxamide | cytosol | 3.5.4.19 | 1116155.3.2533_5_4.peg | -
1-(5-phosphoribosyl)-5-[(5-phosphoribosylamino)methylideneamino)imidazole-4-carboxamide isomerase | 1-(5-Phosphoribosyl)-5-[(5-phosphoribosylamino)methylideneamino]imidazole-4-carboxamide ⇌ 5-[(5-phospho-1-deoxyribulos-1-ylamino)methylideneamino]-1-(5-phosphoribosyl)imidazole-4-carboxamide | cytosol | 5.3.1.16 | 1116155.3.2531_6.peg | -
Imidazole-glycerol-3-phosphate synthase | L-glutamine + 5-[(5-phospho-1-deoxyribulos-1-ylamino)methylideneamino]-1-(5-phosphoribosyl)imidazole-4-carboxamide → 5-Amino-1-(5-Phospho-D-ribosyl)imidazole-4-carboxamide + D-erythro-1-(Imidazol-4-yl)glycerol 3-phosphate + L-glutamate + proton | cytosol | 2.4.2.- | 1116155.3.2530_7.peg | -
imidazoleglycerol-phosphate dehydratase | D-erythro-1-(Imidazol-4-yl)glycerol 3-phosphate → Water + 3-(Imidazol-4-yl)-2-oxopropyl phosphate | cytosol | 4.2.1.19 | 1116155.3.2529_11_8.peg | -
Histidinol-phosphate aminotransferase (EC 2.6.1.9) | 2-Oxoglutarate + L-Histidinol phosphate ⇌ L-glutamate + 3-(Imidazol-4-yl)-2-oxopropyl phosphate | cytosol | 2.6.1.9 | 1116155.3.2528_9.peg | -
histidinol-phosphatase | Water + L-Histidinol phosphate → L-Histidinol + hydrogenphosphate | cytosol | 3.1.3.15 | 1116155.3.2529_11_8.peg | -
histidinol dehydrogenase | Water + L-Histidinol + 2 Nicotinamide adenine dinucleotide → 3 proton + L-histidine + 2 Nicotinamide adenine dinucleotide - reduced | cytosol | 1.1.1.23 | 1116155.3.2527_15.peg | -
L-histidinol:NAD+ oxidoreductase | L-Histidinol + Nicotinamide adenine dinucleotide ⇌ proton + L-Histidinal + Nicotinamide adenine dinucleotide - reduced | cytosol | - | ECP03023083_RS12840 | -
L-histidinal:NAD+ oxidoreductase | Water + L-Histidinal + Nicotinamide adenine dinucleotide → 2 proton + L-histidine + Nicotinamide adenine dinucleotide - reduced | cytosol | - | ECP03023083_RS12840 | -
iad[c] amidohydrolase | Water + Indole-3-acetamide → indole-3-acetate + Ammonium | cytosol | 3.5.1.4 | ECP03023083_RS02680 | -

Genes: 1116155.3.2526_1.peg, 1116155.3.2527_15.peg, ECP03023083_RS12840, 1116155.3.2529_11_8.peg, 1116155.3.2528_9.peg, 1116155.3.2530_7.peg, ECP03023083_RS02680, 1116155.3.2533_5_4.peg, 1116155.3.2531_6.peg